aerobic respiration I (cytochrome c) in an organism or community that the file does not name
Subsystem of BF_SR (itsamit/BovineGut), a genome-scale metabolic model of an organism or community that the file does not name. It holds 3 reactions and 6 genes.
The model file names no subsystems; reactions are grouped by the subsystem or pathway that their identifiers have in BiGG, VMH, KEGG or MetaCyc, so a group may be only a fragment of its pathway.

1. dihydronicotinamide adenine dinucleotide coenzyme Q reductase (rxn08975_c0sr), EC 1.6.5.2, 1.6.5.3, 1.6.5.9
   NADH + H+ + Ubiquinone-8 → NAD + Ubiquinol-8  (c0sr)
   Genes: fig|6666666.1104745.peg.1421

2. fumarate reductase complex ie FRD involved in anaerobic respiration repressed in aerobic respiration (rxn09272_c0sr), EC 1.3.5.1, 1.3.99.1
   Succinate + Ubiquinone-8 ⇌ Fumarate + Ubiquinol-8  (c0sr)
   Genes: fig|6666666.1104745.peg.1577 or fig|6666666.1104745.peg.1199 or (unknown gene and (fig|6666666.1104745.peg.1578) and unknown genes or ((fig|6666666.1104745.peg.1199 or fig|6666666.1104745.peg.1577) and (fig|6666666.1104745.peg.1200 or fig|6666666.1104745.peg.1576))

3. fumarate reductase complex (i.e. FRD, involved in anaerobic respiration, repressed in aerobic respiration) (rxn09272_c0bf), EC 1.3.5.1, 1.3.99.1
   Succinate + Ubiquinone-8 ⇌ Fumarate + Ubiquinol-8  (c0bf)